Drug metabolism - other enzymes in Streptobacillus moniliformis DSM 12112
Subsystem of 519441.6 (emmamglass/PATHGENN), a genome-scale metabolic model of Streptobacillus moniliformis DSM 12112. It holds 9 reactions and 9 genes.
The model file names no subsystems; reactions are grouped by the subsystem or pathway that their identifiers have in BiGG, VMH, KEGG or MetaCyc, so a group may be only a fragment of its pathway.
The model names genes by KEGG entries, such as smf:Smon_0511. These are probably homologs, not this organism's own genes.

1. 5'-deoxy-5-fluorocytidine aminohydrolase (rxn11749_c), EC 3.5.4.5
   5'-Deoxy-5-fluorocytidine + H2O + H+ ⇌ Doxifluridine + NH3  (cytosol)
   Genes: smf:Smon_0511

2. 6-Methylthiopurine 5'-Monophosphate Ribonucleotide:Diphosphate Phospho-D-Ribosyltransferase (rxn11766_c), EC 2.4.2.8
   PRPP + 6-Methylmercaptopurine ⇌ 6-Methylthioinosine-5'-monophosphate + PPi + H+  (cytosol)
   Genes: smf:Smon_0329 or smf:Smon_0512

3. 6-Thioinosine 5'-Monophosphate:Diphosphate Phospho-D-Ribosyltransferase (rxn11765_c), EC 2.4.2.8
   Mercaptopurine + PRPP ⇌ 6-Thioinosine 5'-monophosphate + PPi + H+  (cytosol)
   Genes: smf:Smon_0329 or smf:Smon_0512

4. 6-thioinosine 5'-monophosphate:NAD+ oxidoreductase (rxn11768_c), EC 1.1.1.205
   H2O + NAD + 6-Thioinosine 5'-monophosphate ⇌ 6-Thioxanthine 5'-monophosphate + NADH + H+  (cytosol)
   Genes: smf:Smon_0948 or efal:FH779_13175

5. 6-Thioxanthine 5'-Monophosphate:L-Glutamine Amido-Ligase (Amp-Forming) (rxn11772_c), EC 6.3.5.2
   H2O + ATP + L-Glutamine + 6-Thioxanthine 5'-monophosphate ⇌ 6-Thioguanosine monophosphate + PPi + AMP + L-Glutamate + 3 H+  (cytosol)
   Genes: smf:Smon_1423

6. 6-Thioguanosine Monophosphate:Diphosphate Phospho-D-Ribosyltransferase (rxn11773_c), EC 2.4.2.8
   Thioguanine + PRPP ⇌ 6-Thioguanosine monophosphate + PPi + H+  (cytosol)
   Genes: smf:Smon_0329 or smf:Smon_0512

7. ATP:5-fluorouridine 5'-phosphotransferase (rxn11760_c), EC 2.7.1.48
   5-Fluorouridine + ATP ⇌ 5-Fluorouridine monophosphate + ADP + H+  (cytosol)
   Genes: smf:Smon_0315

8. ATP:5-fluorodeoxyuridine 5'-phosphotransferase (rxn11761_c), EC 2.7.1.21
   Floxuridine + ATP ⇌ 5-Fluorodeoxyuridine monophosphate + ADP + H+  (cytosol)
   Genes: smf:Smon_0750

9. SN38 glucuronide glucuronosohydrolase (rxn15727_c), EC 3.2.1.31
   SN-38G + H2O ⇌ SN-38 + beta-D-Glucuronic acid  (cytosol)
   Genes: smf:Smon_1310